KBase model GCF_000026005.1: D-Glutamine and D-glutamate metabolism
Organism: Ehrlichia ruminantium str. Welgevonden
3 reactions.
The model file names no subsystems; reactions are grouped by the subsystem or pathway that their identifiers have in BiGG, VMH, KEGG or MetaCyc, so a group may be only a fragment of its pathway.

1. glutamate racemase, EC 5.1.1.3
   L-Glutamate => D-Glutamate  (cytosol)
   KEGG R00260

2. UDP-N-acetylmuramoyl-L-alanine:D-glutamate ligase(ADP-forming), EC 6.3.2.9
   ATP + D-Glutamate + UDP-N-acetylmuramoyl-L-alanine => ADP + Phosphate + H+ + UDP-N-acetylmuramoyl-L-alanyl-D-glutamate  (cytosol)
   KEGG R02783

3. UDP-N-acetylmuramate:L-alanine ligase (ADP-forming), EC 6.3.2.8
   ATP + L-Alanine + UDP-MurNAc => ADP + Phosphate + H+ + UDP-N-acetylmuramoyl-L-alanine  (cytosol)
   KEGG R03193